Sulfur metabolism in Corynebacterium aurimucosum (strain ATCC 700975 / DSM 44827 / CN-1)
Subsystem of Path2Models BMID000000141198, a genome-scale metabolic model of Corynebacterium aurimucosum (strain ATCC 700975 / DSM 44827 / CN-1). It holds 15 reactions and 18 genes.
The model assigns no subsystems; reactions are grouped by the KEGG pathway of their KEGG reaction, so a group may be only a fragment of its pathway. Arrows are two-way because the pipeline did not curate directions.

1. O3-acetyl-L-serine:hydrogen-sulfide 2-amino-2-carboxyethyltransferase (MNXR30965_i), EC 2.5.1.47, 2.5.1.49, 2.5.1.65, 4.2.99.8
   acetate + L-cysteine zwitterion ⇌ O-acetyl-L-serine zwitterion + hydrogen sulfide  (intracellular)
   Genes: CAURI_RS01970 [cauri_0358] or cysK [cauri_2144] or MetaCyc_GMCS_1982_MONOMER

2. acetyl-CoA:L-serine O-acetyltransferase (MNXR4808_i), EC 2.3.1.30
   CoA + O-acetyl-L-serine zwitterion ⇌ acetyl-CoA(4-) + L-serine  (intracellular)
   Genes: epsC [cauri_2145] or MetaCyc_GMCS_1981_MONOMER

3. O4-succinyl-L-homoserine:hydrogen sulfide S-(3-amino-3-carboxypropyl)transferase (MNXR32404_i), EC 2.5.1.-, 2.5.1.48, 4.2.99.9
   O-succinyl-L-homoserinate(1-) + hydrogen sulfide ⇌ homocysteine zwitterion + succinate(2-)  (intracellular)
   Genes: CAURI_RS10720 [cauri_2045]

4. Hydrogen-sulfide:ferredoxin oxidoreductase (MNXR56739_i), EC 1.8.7.1
   8 H(+) + 3 reduced ferredoxin + HSO(3)(-) ⇌ 3 oxidized ferredoxin + 3 H2O + hydrogen sulfide  (intracellular)
   Genes: CAURI_RS03525 [cauri_0665] or MetaCyc_GMCS_86_MONOMER

5. hydrogen-sulfide:NADP+ oxidoreductase (MNXR32737_i), EC 1.8.1.2, 1.8.2.2
   3 H2O + 3 NADP(+) + hydrogen sulfide ⇌ 3 H(+) + 3 NADPH + HSO(3)(-)  (intracellular)
   Genes: CAURI_RS03525 [cauri_0665] or MetaCyc_GMCS_86_MONOMER

6. adenosine 3',5'-bisphosphate,sulfite:oxidized-thioredoxin oxidoreductase (3'-phosphoadenosine-5'-phosphosulfate -forming) (MNXR4102_i), EC 1.8.4.8
   H(+) + thioredoxin disulfide + adenosine 3',5'-bisphosphate + HSO(3)(-) ⇌ thioredoxin + 3'-phosphoadenosine-5'-phosphosulfate  (intracellular)
   Genes: CAURI_RS12205 [cauri_2335] or MetaCyc_GMCS_86_MONOMER

7. 3'-Phospho-5'-adenylyl sulfate 3'-phosphohydrolase (MNXR966_i), EC 3.1.3.7
   H2O + 3'-phosphoadenosine-5'-phosphosulfate ⇌ adenosine 5'-phosphosulfate + phosphate  (intracellular)
   Genes: CAURI_RS04200 [cauri_0793]

8. ATP:sulfate adenylyltransferase (MNXR4764_i), EC 2.7.7.4
   H(+) + ATP + sulfate ⇌ diphosphate(3-) + adenosine 5'-phosphosulfate  (intracellular)
   Genes: CAURI_RS12195 [cauri_2333] or cysD [cauri_2334] or MetaCyc_GMCS_1872_MONOMER

9. ATP:adenylylsulfate 3'-phosphotransferase (MNXR513_i), EC 2.7.1.25
   H(+) + 3'-phosphoadenosine-5'-phosphosulfate + ADP ⇌ adenosine 5'-phosphosulfate + ATP  (intracellular)
   Genes: CAURI_RS04200 [cauri_0793] or MetaCyc_GMCS_1873_MONOMER

10. ADP:sulfate adenylyltransferase (MNXR4859_i), EC 2.7.7.5
   H(+) + sulfate + ADP ⇌ adenosine 5'-phosphosulfate + phosphate  (intracellular)
   Genes: CAURI_RS12195 [cauri_2333] or cysD [cauri_2334]

11. Adenylylsulfate sulfohydrolase (MNXR5457_i), EC 3.6.2.1
   H2O + adenosine 5'-phosphosulfate ⇌ 2 H(+) + AMP + sulfate  (intracellular)
   Genes: CAURI_RS12195 [cauri_2333] or cysD [cauri_2334]

12. hydrogen-sulfide:acceptor oxidoreductase (MNXR56720_i), EC 1.8.99.1
   3 H2O + hydrogen sulfide + an oxidized electron acceptor ⇌ 6 H(+) + AH2 + HSO(3)(-)  (intracellular)
   Genes: CAURI_RS03525 [cauri_0665] or MetaCyc_GMCS_86_MONOMER

13. methanesulfonate,NADH:oxygen oxidoreductase (MNXR8938_i), EC 1.14.13.111
   H2O + formaldehyde + NAD(+) + HSO(3)(-) ⇌ H(+) + NADH(2-) + methanesulfonate + dioxygen  (intracellular)
   Genes: MetaCyc_GMCS_730_MONOMER

14. alkanesulfonate, reduced-FMN:oxygen oxidoreductase (MNXR60372_i), EC 1.14.14.5
   2 H(+) + H2O + aldehyde + flavin mononucleotide + HSO(3)(-) ⇌ FMNH2 + dioxygen + an alkanesulfonate  (intracellular)
   Genes: MetaCyc_GMCS_730_MONOMER

15. thiosulfate:cyanide sulfurtranserase (MNXR1326_i), EC 2.8.1.1
   H(+) + hydrogen cyanide + trioxidosulfanidosulfate(1-) ⇌ H(+) + isothiocyanic acid + HSO(3)(-)  (intracellular)
   Genes: MetaCyc_GMCS_1552_MONOMER or MetaCyc_GMCS_1062_MONOMER or MetaCyc_GMCS_889_MONOMER